Pathway: Alanine, aspartate and glutamate metabolism - Vibrio sp. dhg
KEGG pathway vid00250
Organism: Vibrio sp. dhg (Prokaryotes > Bacteria > other Gammaproteobacteria > Vibrio)
Projected from a reference pathway through KEGG orthologs, so not all of it need apply to this organism.
Only part of this genome's gene assignments is listed here.
Class: Metabolism > Amino acid metabolism

## GABA (gamma-Aminobutyrate) shunt (module M00027, partly present)
1) L-Glutamate => 4-Aminobutanoate. Reaction R00261.
2) 4-Aminobutanoate <=> Succinate semialdehyde. 4-Aminobutanoate + 2-Oxoglutarate <=> Succinate semialdehyde + L-Glutamate (R01648, EC 2.6.1.19). Catalysed by 4-aminobutyrate aminotransferase / (S)-3-amino-2-methylpropionate transaminase / 5-aminovalerate transaminase: gabT (DBX26_08255), gabT (DBX26_23235), gabT (DBX26_23940).
3) Succinate semialdehyde => Succinate. Succinate semialdehyde + NAD+ + H2O <=> Succinate + NADH + H+ (R00713, EC 1.2.1.16). Catalysed by succinate-semialdehyde dehydrogenase / glutarate-semialdehyde dehydrogenase: DBX26_08260, DBX26_23230, DBX26_23915. Alternatively: Succinate semialdehyde + NADP+ + H2O <=> Succinate + NADPH + H+ (R00714, EC 1.2.1.16, 1.2.1.79). Catalysed by succinate-semialdehyde dehydrogenase / glutarate-semialdehyde dehydrogenase: DBX26_08260, DBX26_23230, DBX26_23915.

## Further reactions
* L-Glutamate <=> Ammonia + 2-Oxoglutarate. L-Glutamate + NAD+ + H2O <=> 2-Oxoglutarate + Ammonia + NADH + H+ (R00243, EC 1.4.1.2). Catalysed by glutamate dehydrogenase: DBX26_07665.
* L-Glutamate <=> Ammonia + 2-Oxoglutarate. L-Glutamate + NADP+ + H2O <=> 2-Oxoglutarate + Ammonia + NADPH + H+ (R00248, EC 1.4.1.13). Catalysed by glutamate synthase (NADPH) large chain: DBX26_02240, DBX26_02250; glutamate synthase (NADPH) small chain: DBX26_02235, gltD (DBX26_02245).
* L-Glutamine + 2-Oxoglutarate => L-Glutamate. 2 L-Glutamate + NADP+ <=> L-Glutamine + 2-Oxoglutarate + NADPH + H+ (R00114, EC 1.4.1.13). Catalysed by glutamate synthase (NADPH) large chain: DBX26_02240, DBX26_02250; glutamate synthase (NADPH) small chain: DBX26_02235, gltD.
* L-Glutamate => L-Glutamine. ATP + L-Glutamate + Ammonia <=> ADP + Orthophosphate + L-Glutamine (R00253, EC 6.3.1.2). Catalysed by glutamine synthetase: glnA (DBX26_00355), DBX26_04655, DBX26_04660.
* L-Glutamine => Ammonia + L-Glutamate. L-Glutamine + H2O <=> L-Glutamate + Ammonia (R00256, EC 3.5.1.2, 6.3.5.5). Catalysed by glutaminase: DBX26_12850; carbamoyl-phosphate synthase large subunit: carB (DBX26_02195); carbamoyl-phosphate synthase small subunit: DBX26_02190.
* L-Glutamine => Carbamoyl phosphate. 2 ATP + L-Glutamine + HCO3- + H2O <=> 2 ADP + Orthophosphate + L-Glutamate + Carbamoyl phosphate (R00575, EC 6.3.5.5). Catalysed by carbamoyl-phosphate synthase large subunit: carB; carbamoyl-phosphate synthase small subunit: DBX26_02190.
* L-Glutamine => D-Glucosamine 6-phosphate. L-Glutamine + D-Fructose 6-phosphate <=> L-Glutamate + D-Glucosamine 6-phosphate (R00768, EC 2.6.1.16). Catalysed by glutamine---fructose-6-phosphate transaminase (isomerizing): glmS (DBX26_01620).
* L-Glutamine => 5-Phosphoribosylamine. 5-Phosphoribosylamine + Diphosphate + L-Glutamate <=> L-Glutamine + 5-Phospho-alpha-D-ribose 1-diphosphate + H2O (R01072, EC 2.4.2.14). Catalysed by amidophosphoribosyltransferase: DBX26_10145.
* (S)-1-Pyrroline-5-carboxylate <=> L-Glutamate. (S)-1-Pyrroline-5-carboxylate + NAD+ + 2 H2O <=> L-Glutamate + NADH + H+ (R00707, EC 1.2.1.88). Catalysed by RHH-type transcriptional regulator, proline utilization regulon repressor / proline dehydrogenase / delta 1-pyrroline-5-carboxylate dehydrogenase: DBX26_21185.
* (S)-1-Pyrroline-5-carboxylate <=> L-Glutamate. (S)-1-Pyrroline-5-carboxylate + NADP+ + 2 H2O <=> L-Glutamate + NADPH + H+ (R00708, EC 1.2.1.88). Catalysed by RHH-type transcriptional regulator, proline utilization regulon repressor / proline dehydrogenase / delta 1-pyrroline-5-carboxylate dehydrogenase: DBX26_21185.
* L-Alanine <=> Pyruvate. L-Alanine + 2-Oxoglutarate <=> Pyruvate + L-Glutamate (R00258, EC 2.6.1.2). Catalysed by alanine-synthesizing transaminase: DBX26_04505.
* Pyruvate => L-Alanine. L-Alanine + NAD+ + H2O <=> Pyruvate + Ammonia + NADH + H+ (R00396, EC 1.4.1.1). Catalysed by alanine dehydrogenase: ald (DBX26_05380).
* L-Alanine => Pyruvate. L-Alanine + Glyoxylate <=> Pyruvate + Glycine (R00369, EC 2.6.1.44). Catalysed by alanine-glyoxylate transaminase / serine-glyoxylate transaminase / serine-pyruvate transaminase: DBX26_13495.
* L-Aspartate <=> Oxaloacetate. L-Aspartate + 2-Oxoglutarate <=> Oxaloacetate + L-Glutamate (R00355, EC 2.6.1.1). Catalysed by aspartate aminotransferase: DBX26_16725.
* L-Aspartate => Oxaloacetate. L-Aspartate + H2O + Oxygen <=> Oxaloacetate + Ammonia + Hydrogen peroxide (R00357, EC 1.4.3.16). Catalysed by L-aspartate oxidase: DBX26_12645.
* L-Asparagine => L-Aspartate. L-Asparagine + H2O <=> L-Aspartate + Ammonia (R00485, EC 3.5.1.1). Catalysed by L-asparaginase: DBX26_10030; L-asparaginase / beta-aspartyl-peptidase: DBX26_13860.
* L-Aspartate => Fumarate. L-Aspartate <=> Fumarate + Ammonia (R00490, EC 4.3.1.1). Catalysed by aspartate ammonia-lyase: aspA (DBX26_14265).
* L-Aspartate <=> L-Asparagine. ATP + L-Aspartate + L-Glutamine + H2O <=> AMP + Diphosphate + L-Asparagine + L-Glutamate (R00578, EC 6.3.5.4). Catalysed by asparagine synthase (glutamine-hydrolysing): asnB (DBX26_04000).
* L-Aspartate => N6-(1,2-Dicarboxyethyl)-AMP. GTP + IMP + L-Aspartate <=> GDP + Orthophosphate + N6-(1,2-Dicarboxyethyl)-AMP (R01135, EC 6.3.4.4). Catalysed by adenylosuccinate synthase: DBX26_13980, DBX26_19855.
* N6-(1,2-Dicarboxyethyl)-AMP => Fumarate. N6-(1,2-Dicarboxyethyl)-AMP <=> Fumarate + AMP (R01083, EC 4.3.2.2). Catalysed by adenylosuccinate lyase: DBX26_05485.
* L-Aspartate => N-Carbamoyl-L-aspartate. Carbamoyl phosphate + L-Aspartate <=> Orthophosphate + N-Carbamoyl-L-aspartate (R01397, EC 2.1.3.2). Catalysed by aspartate carbamoyltransferase catalytic subunit: DBX26_13200.
* L-Aspartate => N-(L-Arginino)succinate. ATP + L-Citrulline + L-Aspartate <=> AMP + Diphosphate + N-(L-Arginino)succinate (R01954, EC 6.3.4.5). Catalysed by argininosuccinate synthase: DBX26_13740.
* N-(L-Arginino)succinate => Fumarate. N-(L-Arginino)succinate <=> Fumarate + L-Arginine (R01086, EC 4.3.2.1). Catalysed by argininosuccinate lyase / amino-acid N-acetyltransferase: DBX26_13735.
